EMBL GEMs Sphingobium amiense NBRC 102518: Galactose metabolism
Organism: Sphingobium amiense NBRC 102518
4 reactions and 1 gene.
The model file names no subsystems; reactions are grouped by the subsystem or pathway that their identifiers have in BiGG, VMH, KEGG or MetaCyc, so a group may be only a fragment of its pathway.

reaction | equation | compartment | EC | gene rule | PMID
Galactose 1 phosphate uridylyltransferase | Alpha-D-Galactose 1-phosphate + H+ + UTP <=> Diphosphate + UDPgalactose | cytosol | 2.7.7.64 | - | -
Raffinose galactohydrolase | H2O + Raffinose => D-Galactose + Sucrose | cytosol | 3.2.1.22 | WP_066700850.1 | -
Beta-glucuronidase (tryptophanyl) | H2O + Tryptophanyl-beta-D-glucuronide => D-Glucuronate + H+ + L-Tryptophan | cytosol | - | - | -
Glucuronosyltransferase (tryptophanyl) | L-Tryptophan + UDP-D-glucuronate <=> UDP + Tryptophanyl-beta-D-glucuronide | cytosol | - | - | -